Cardiolipin Biosynthesis CL(18:1(9Z)/20:4(5Z,8Z,11Z,14Z)/22:5(4Z,7Z,10Z,13Z,16Z)/22:5(4Z,7Z,10Z,13Z,16Z)) (SMP0094621, PW095642)

Organism: Rattus norvegicus
Category: Metabolic

Description
Cardiolipin (CL) is an important component of the inner mitochondrial membrane where it constitutes about 20% of the total lipid composition. It is essential for the optimal function of numerous enzymes that are involved in mitochondrial energy metabolism (Wikipedia). Cardiolipin biosynthesis occurs mainly in the mitochondria, but there also exists an alternative synthesis route for CDP-diacylglycerol that takes place in the endoplasmic reticulum. This second route may supplement this pathway. All membrane-localized enzymes are coloured dark green in the image. First, dihydroxyacetone phosphate (or glycerone phosphate) from glycolysis is used by the cytosolic enzyme glycerol-3-phosphate dehydrogenase [NAD(+)] to synthesize sn-glycerol 3-phosphate. Second, the mitochondrial outer membrane enzyme glycerol-3-phosphate acyltransferase esterifies an acyl-group to the sn-1 position of sn-glycerol 3-phosphate to form 1-acyl-sn-glycerol 3-phosphate (lysophosphatidic acid or LPA). Third, the enzyme 1-acyl-sn-glycerol-3-phosphate acyltransferase converts LPA into phosphatidic acid (PA or 1,2-diacyl-sn-glycerol 3-phosphate) by esterifying an acyl-group to the sn-2 position of the glycerol backbone. PA is then transferred to the inner mitochondrial membrane to continue cardiolipin synthesis. Fourth, magnesium-dependent phosphatidate cytidylyltransferase catalyzes the conversion of PA into CDP-diacylglycerol. Fifth, CDP-diacylglycerol--glycerol-3-phosphate 3-phosphatidyltransferase synthesizes phosphatidylglycerophosphate (PGP). Sixth, phosphatidylglycerophosphatase and protein-tyrosine phosphatase dephosphorylates PGP to form phosphatidylglycerol (PG). Last, cardiolipin synthase catalyzes the synthesis of cardiolipin by transferring a phosphatidyl group from a second CDP-diacylglycerol to PG. It requires a divalent metal cation cofactor.

Proteins
Phosphatidate cytidylyltransferase (Cds2, G3V8W2); Phosphatidylglycerophosphatase and protein-tyrosine phosphatase 1 (Ptpmt1, G3V7B6); CDP-diacylglycerol--glycerol-3-phosphate 3-phosphatidyltransferase (Pgs1, D4A5W8); Cardiolipin synthase (CMP-forming) (Crls1, Q5U2V5); Glycerol-3-phosphate dehydrogenase [NAD(+)] (Gpd1l, D3ZAP9); Glycerol-3-phosphate acyltransferase 2, mitochondrial (Gpat2, D3ZI76); 1-acylglycerol-3-phosphate O-acyltransferase 1

Metabolites
Arachidonyl-CoA; CDP-DG(18:1(9Z)/20:4(5Z,8Z,11Z,14Z)); CDP-DG(22:5(4Z,7Z,10Z,13Z,16Z)/22:5(4Z,7Z,10Z,13Z,16Z)); CL(18:1(9Z)/20:4(5Z,8Z,11Z,14Z)/22:5(4Z,7Z,10Z,13Z,16Z)/22:5(4Z,7Z,10Z,13Z,16Z)); Coenzyme A; Cytidine monophosphate; Cytidine triphosphate; Dihydroxyacetone phosphate; Glycerol 3-phosphate; Hydrogen Ion; LPA(18:1(9Z)/0:0); NAD; NADH; Oleoyl-CoA; PA(18:1(9Z)/20:4(5Z,8Z,11Z,14Z)); PG(18:1(9Z)/20:4(5Z,8Z,11Z,14Z)); PGP(18:1(9Z)/20:4(5Z,8Z,11Z,14Z)); Phosphate; Pyrophosphate; Water

Steps
1. NADH + Dihydroxyacetone phosphate + Hydrogen Ion => NAD + Glycerol 3-phosphate; catalyst: Glycerol-3-phosphate dehydrogenase [NAD(+)], cytoplasmic (Gpd1l)
2. Oleoyl-CoA + Glycerol 3-phosphate => Coenzyme A + LPA(18:1(9Z)/0:0); catalyst: Glycerol-3-phosphate acyltransferase 2, mitochondrial (Gpat2)
3. LPA(18:1(9Z)/0:0) + Arachidonyl-CoA => Coenzyme A + PA(18:1(9Z)/20:4(5Z,8Z,11Z,14Z)); catalyst: 1-acylglycerol-3-phosphate O-acyltransferase 1
4. Transport: PA(18:1(9Z)/20:4(5Z,8Z,11Z,14Z)) [Mitochondrial Outer Membrane] => PA(18:1(9Z)/20:4(5Z,8Z,11Z,14Z)) [Mitochondrial Inner Membrane]
5. PA(18:1(9Z)/20:4(5Z,8Z,11Z,14Z)) + Cytidine triphosphate => CDP-DG(18:1(9Z)/20:4(5Z,8Z,11Z,14Z)) + Pyrophosphate; catalyst: Phosphatidate cytidylyltransferase (Cds2); EC 2.7.7.41
6. CDP-DG(18:1(9Z)/20:4(5Z,8Z,11Z,14Z)) + Glycerol 3-phosphate => Cytidine monophosphate + PGP(18:1(9Z)/20:4(5Z,8Z,11Z,14Z)); catalyst: CDP-diacylglycerol--glycerol-3-phosphate 3-phosphatidyltransferase (Pgs1); EC 2.7.8.5
7. Water + PGP(18:1(9Z)/20:4(5Z,8Z,11Z,14Z)) => Phosphate + PG(18:1(9Z)/20:4(5Z,8Z,11Z,14Z)); catalyst: Phosphatidylglycerophosphatase and protein-tyrosine phosphatase 1 (Ptpmt1)
8. CDP-DG(22:5(4Z,7Z,10Z,13Z,16Z)/22:5(4Z,7Z,10Z,13Z,16Z)) + PG(18:1(9Z)/20:4(5Z,8Z,11Z,14Z)) => Cytidine monophosphate + CL(18:1(9Z)/20:4(5Z,8Z,11Z,14Z)/22:5(4Z,7Z,10Z,13Z,16Z)/22:5(4Z,7Z,10Z,13Z,16Z)); catalyst: Cardiolipin synthase (CMP-forming) (Crls1)

Linked pathways
Glycolysis via Dihydroxyacetone phosphate